One subsystem of 1033743.3 (emmamglass/ProbioticsAndWomensHealth), a genome-scale metabolic model of Paenibacillus senegalensis JC66: 8 reactions and 9 genes.
The model file names no subsystems; reactions are grouped by the subsystem or pathway that their identifiers have in BiGG, VMH, KEGG or MetaCyc, so a group may be only a fragment of its pathway.
Identifiers like samy:DB32_004143 are KEGG genes, often of other species, which seem to stand in for this genome's matching genes.

1. PYRIDOXINE-4-DEHYDROGENASE-RXN, EC 1.1.1.65
   Pyridoxol + NADP ⇌ Pyridoxal + NADPH + H+  (cytosol)
   Genes: samy:DB32_004143 or tsa:AciPR4_0935 or gma:AciX8_4547 or rru:Rru_A1059 or rub:GBA63_15735

2. Rxnbwi-11.D, EC 2.7.1.35
   ATP + Pyridoxal ⇌ Pyridoxal phosphate + ADP + H+  (cytosol)
   Genes: anx:ACH33_00680

3. NAD-dependent threonine 4-phosphate dehydrogenase, EC 1.1.1.262
   4-(Phosphonooxy)-threonine + NAD ⇌ 2-Amino-3-oxo-4-phosphonooxybutyrate + NADH + H+  (cytosol)
   Genes: rhj:HZY79_12550

4. rxn05116
   H+ + 2-Amino-3-oxo-4-phosphonooxybutyrate → 3-Amino-2-oxopropyl phosphate + CO2  (cytosol)
   Genes: rhj:HZY79_12550

5. 2.7.1.35 (Plastidal), EC 2.7.1.-
   ATP + Pyridoxol ⇌ Pyridoxine phosphate + ADP + H+  (cytosol)
   Genes: anx:ACH33_00680

6. 2.7.1.35 (Plastidal)
   PM + ATP ⇌ Pyridoxamine phosphate + ADP + H+  (cytosol)
   Genes: anx:ACH33_00680

7. O-Phospho-4-hydroxy-L-threonine:2-oxoglutarate aminotransferase, EC 2.6.1.52
   4-(Phosphonooxy)-threonine + 2-Oxoglutarate ⇌ 2-Oxo-3-hydroxy-4-phosphobutanoate + L-Glutamate  (cytosol)
   Genes: ppsc:EHS13_10415

8. O-Phospho-4-hydroxy-L-threonine phospho-lyase (adding water), EC 4.2.3.1
   H2O + 4-(Phosphonooxy)-threonine → 4-Hydroxy-L-threonine + Phosphate  (cytosol)
   Genes: pchi:PC41400_24330

Subsystem: Vitamin B6 metabolism